Pathway: Riboflavin metabolism - Acidovorax sp. RAC01
KEGG pathway acra00740
Organism: Acidovorax sp. RAC01 (Prokaryotes > Bacteria > Betaproteobacteria > Acidovorax)
Genes are placed on KEGG's reference pathway by orthology. The organism may not use every step.
Class: Metabolism > Metabolism of cofactors and vitamins

Riboflavin biosynthesis, plants and bacteria, GTP => riboflavin/FMN/FAD (module M00125, partly present):
1. GTP => 2,5-Diamino-6-(5-phospho-D-ribosylamino)pyrimidin-4(3H)-one. GTP + 4 H2O <=> Formate + 2,5-Diamino-6-(5-phospho-D-ribosylamino)pyrimidin-4(3H)-one + 2 Orthophosphate (R00425, EC 3.5.4.25). Catalysed by 3,4-dihydroxy 2-butanone 4-phosphate synthase / GTP cyclohydrolase II: ribB (BSY15_232).
2. 2,5-Diamino-6-(5-phospho-D-ribosylamino)pyrimidin-4(3H)-one => 5-Amino-6-(5'-phosphoribosylamino)uracil. Reaction R03459. No gene is listed for this step.
3. 5-Amino-6-(5'-phosphoribosylamino)uracil => 5-Amino-6-(5'-phospho-D-ribitylamino)uracil. Reaction R03458. No gene is listed for this step.
4. 5-Amino-6-(5'-phospho-D-ribitylamino)uracil => 5-Amino-6-(1-D-ribitylamino)uracil. 5-Amino-6-(5'-phospho-D-ribitylamino)uracil + H2O <=> 5-Amino-6-(1-D-ribitylamino)uracil + Orthophosphate (R07280, EC 3.1.3.104). Catalysed by FMN hydrolase / 5-amino-6-(5-phospho-D-ribitylamino)uracil phosphatase: BSY15_77.
5. New starting compound: D-Ribulose 5-phosphate => L-3,4-Dihydroxybutan-2-one 4-phosphate. D-Ribulose 5-phosphate <=> L-3,4-Dihydroxybutan-2-one 4-phosphate + Formate (R07281, EC 4.1.99.12). Catalysed by 3,4-dihydroxy 2-butanone 4-phosphate synthase / GTP cyclohydrolase II: ribB.
6. 5-Amino-6-(1-D-ribitylamino)uracil + L-3,4-Dihydroxybutan-2-one 4-phosphate => 6,7-Dimethyl-8-(D-ribityl)lumazine. 5-Amino-6-(1-D-ribitylamino)uracil + L-3,4-Dihydroxybutan-2-one 4-phosphate <=> 6,7-Dimethyl-8-(D-ribityl)lumazine + 2 H2O + Orthophosphate (R04457, EC 2.5.1.78). Catalysed by 6,7-dimethyl-8-ribityllumazine synthase: ribH (BSY15_233), BSY15_441.
7. 6,7-Dimethyl-8-(D-ribityl)lumazine => Riboflavin. 2 6,7-Dimethyl-8-(D-ribityl)lumazine <=> Riboflavin + 5-Amino-6-(1-D-ribitylamino)uracil (R00066, EC 2.5.1.9). Catalysed by riboflavin synthase: ribE (BSY15_1348).
8. Riboflavin => FMN. ATP + Riboflavin <=> ADP + FMN (R00549, EC 2.7.1.26). Catalysed by riboflavin kinase / FMN adenylyltransferase: ribF (BSY15_529).
9. FMN => FAD. ATP + FMN <=> Diphosphate + FAD (R00161, EC 2.7.7.2). Catalysed by riboflavin kinase / FMN adenylyltransferase: ribF.

Further reactions:
* FMN => Riboflavin. FMN + H2O <=> Riboflavin + Orthophosphate (R00548, EC 3.1.3.102). Catalysed by FMN hydrolase / 5-amino-6-(5-phospho-D-ribitylamino)uracil phosphatase: BSY15_77.
* Dimethylallyl phosphate + Reduced FMN => Prenylated FMNH2. Dimethylallyl phosphate + Reduced FMN <=> Prenylated FMNH2 + Orthophosphate (R11225, EC 2.5.1.129). Catalysed by flavin prenyltransferase: BSY15_1381.
* FMN => Reduced FMN. Reduced FMN + NADP+ <=> FMN + NADPH + H+ (R05706, EC 1.5.1.38). Catalysed by FMN reductase: ssuE (BSY15_3043).
* Dimethylallyl diphosphate => Dimethylallyl phosphate. Dimethylallyl diphosphate + H2O <=> Dimethylallyl phosphate + Orthophosphate (R12896, EC 3.6.1.-). Catalysed by ADP-ribose diphosphatase: BSY15_2462.
